One subsystem of Path2Models BMID000000142221, a genome-scale metabolic model of Corynebacterium pseudotuberculosis (strain 1002): 21 reactions and 26 genes.
The model assigns no subsystems; reactions are grouped by the KEGG pathway of their KEGG reaction, so a group may be only a fragment of its pathway. Arrows are two-way because the pipeline did not curate directions.

1. D-fructose-1,6-bisphosphate D-glyceraldehyde-3-phosphate-lyase (glycerone-phosphate-forming), EC 4.1.2.13
   D-fructofuranose 1,6-bisphosphate(4-) <=> D-glyceraldehyde 3-phosphate + glycerone phosphate  (intracellular)
   Genes: Cp1002_1860
   KEGG R01068, R01070

2. ATP:glycerone phosphotransferase, EC 2.7.1.29
   H(+) + ADP + glycerone phosphate <=> ATP + glycerone  (intracellular)
   Genes: Cp1002_1058 or Cp1002_1059
   KEGG R01011

3. ATP:D-fructose-6-phosphate 1-phosphotransferase, EC 2.7.1.11
   H(+) + D-fructofuranose 1,6-bisphosphate(4-) + ADP <=> ATP + beta-D-fructofuranose 6-phosphate(2-)  (intracellular)
   Genes: Cp1002_0877 or Cp1002_0739
   KEGG R00756, R04779

4. D-Fructose-1,6-bisphosphate 1-phosphohydrolase, EC 3.1.3.11
   H2O + D-fructofuranose 1,6-bisphosphate(4-) <=> beta-D-fructofuranose 6-phosphate(2-) + phosphate  (intracellular)
   Genes: Cp1002_0739 or Cp1002_0877
   KEGG R00762, R04780

5. (S)-malate:NAD+ oxidoreductase, EC 1.1.1.299, 1.1.1.37, 1.1.1.38
   H(+) + NADH(2-) + oxaloacetate <=> NAD(+) + (S)-malate  (intracellular)
   Genes: Cp1002_1594
   KEGG R00342

6. 3-Phospho-D-glycerate:NAD+ 2-oxidoreductase, EC 1.1.1.95
   H(+) + NADH(2-) + 3-phospho-hydroxypyruvate <=> 3-phospho-D-glycerate + NAD(+)  (intracellular)
   Genes: Cp1002_0894
   KEGG R01513

7. 2-Phospho-D-glycerate 2,3-phosphomutase, EC 5.4.2.1, 5.4.2.4
   3-phospho-D-glycerate <=> 2-phospho-D-glycerate  (intracellular)
   Genes: Cp1002_0258 or Cp1002_1486 or Cp1002_1575 or Cp1002_1978
   KEGG R01518

8. 2-phospho-D-glycerate hydro-lyase (phosphoenolpyruvate-forming), EC 4.2.1.11
   H2O + phosphoenolpyruvate <=> 2-phospho-D-glycerate  (intracellular)
   Genes: Cp1002_0714
   KEGG R00658

9. methanol:NAD+ oxidoreductase, EC 1.1.1.244
   H(+) + NADH(2-) + formaldehyde <=> methanol + NAD(+)  (intracellular)
   Genes: Cp1002_0173
   KEGG R00605

10. Methanol:oxygen oxidereductase, EC 1.1.3.13
   hydrogen peroxide + formaldehyde <=> methanol + dioxygen  (intracellular)
   Genes: Cp1002_0173
   KEGG R00608

11. methanol:ferricytochrome-c oxidoreductase, EC 1.1.2.7
   2 H(+) + 2 ferrocytochrome c + formaldehyde <=> methanol + 2 ferricytochrome c  (intracellular)
   Genes: Cp1002_0173
   KEGG R01146

12. 3-Phosphoserine:2-oxoglutarate aminotransferase, EC 2.6.1.52
   2-oxoglutarate + O-phospho-L-serine <=> 3-phospho-hydroxypyruvate + L-glutamate  (intracellular)
   Genes: Cp1002_0603
   KEGG R04173

13. O-phospho-L-serine phosphohydrolase, EC 3.1.3.2, 3.1.3.26, 3.1.3.3, 3.1.3.8
   H2O + O-phospho-L-serine <=> L-serine + phosphate  (intracellular)
   Genes: Cp1002_1665
   KEGG R00582

14. 5,10-Methylenetetrahydrofolate:glycine hydroxymethyltransferase, EC 2.1.2.1
   (6R)-5,10-methylenetetrahydrofolate + H2O + glycine <=> L-serine + (6S)-5,6,7,8-tetrahydrofolate  (intracellular)
   Genes: Cp1002_0728 or Cp1002_1437
   KEGG R00945

15. 5,10-methylenetetrahydromethanopterin:glycine hydroxymethyltransferase, EC 2.1.2.-, 2.1.2.1
   H2O + glycine + 5,10-methylenetetrahydromethanopterin(3-) <=> L-serine + 5,6,7,8-tetrahydromethanopterin(3-)  (intracellular)
   Genes: Cp1002_0728
   KEGG R09099

16. L-Serine:glyoxylate aminotransferase, EC 2.6.1.45
   L-serine + glyoxylate <=> glycine + 3-hydroxypyruvate  (intracellular)
   Genes: Cp1002_0728
   KEGG R00588

17. acetyl-CoA:phosphate acetyltransferase, EC 2.3.1.8
   CoA + acetyl phosphate(2-) <=> acetyl-CoA(4-) + phosphate  (intracellular)
   Genes: Cp1002_1832
   KEGG R00230

18. pyruvate:ferredoxin 2-oxidoreductase (CoA-acetylating), EC 1.2.7.-, 1.2.7.1
   H(+) + CO(2) + reduced ferredoxin + acetyl-CoA(4-) <=> CoA + oxidized ferredoxin + pyruvate  (intracellular)
   Genes: Cp1002_0240 or Cp1002_0252 or Cp1002_0472 or Cp1002_1496
   KEGG R01196

19. ATP:pyruvate,water phosphotransferase, EC 2.7.9.2
   H2O + pyruvate + ATP <=> 2 H(+) + AMP + phosphoenolpyruvate + phosphate  (intracellular)
   Genes: Cp1002_1346
   KEGG R00199

20. phosphate:oxaloacetate carboxy-lyase (adding phosphate;phosphoenolpyruvate-forming), EC 4.1.1.31
   H(+) + oxaloacetate + phosphate <=> CO(2) + H2O + phosphoenolpyruvate  (intracellular)
   Genes: Cp1002_1103 or Cp1002_1942
   KEGG R00345

21. ATP:acetate phosphotransferase, EC 2.7.2.1, 2.7.2.15
   acetyl phosphate(2-) + ADP <=> acetate + ATP  (intracellular)
   Genes: Cp1002_1831
   KEGG R00315

Genes: Cp1002_1860, Cp1002_0714, Cp1002_0258, Cp1002_1486, Cp1002_1575, Cp1002_1978, Cp1002_0877, Cp1002_0739, Cp1002_1594, Cp1002_0894, Cp1002_0603, Cp1002_1665, Cp1002_0728, Cp1002_1437, Cp1002_1832, Cp1002_1831, Cp1002_1058, Cp1002_1059, Cp1002_1103, Cp1002_1942, Cp1002_0173, Cp1002_0240, Cp1002_0252, Cp1002_0472, Cp1002_1496, Cp1002_1346

Subsystem: Methane metabolism